One subsystem of SRR9205827.asm1 (Gibbons-Lab/2021_microbiome_course_data), a genome-scale metabolic model of an organism or community that the file does not name: 4 reactions and 3 genes.
The model file names no subsystems; reactions are grouped by the subsystem or pathway that their identifiers have in BiGG, VMH, KEGG or MetaCyc, so a group may be only a fragment of its pathway.

reaction | equation | compartment | EC | gene rule | PMID
Branched-chain-amino-acid transaminase | (S)-3-Methyl-2-oxopentanoate + L-Glutamate <-> 2-Oxoglutarate + L-Isoleucine | cytosol | - | k141_107_253 | -
D-alanine transaminase | 2-Oxoglutarate + D-Alanine <-> D-Glutamate + Pyruvate | cytosol | 2.6.1.21 | k141_4_274 | -
OIVD2E | (S)-3-Methyl-2-oxopentanoate + CoA + 4 H+ + NAD+ -> CO2 + 2-methylbutanoyl-CoA + NADH | cytosol | - | - | -
VOR2bE | 3-Methyl-2-oxobutanoate + CoA + Oxidized ferredoxin -> CO2 + Reduced ferredoxin + H+ + Isobutyryl-CoA | cytosol | - | k141_23_45 | -

Subsystem: Stickland Reaction